Biotin metabolism in Limosilactobacillus vaginalis
Subsystem of Limosilactobacillus_vaginalis_MAG_01_testmultiplegenomes (TheMEMOLab/SalmonMicrobialGenomeAtlas_SMGA), a genome-scale metabolic model of Limosilactobacillus vaginalis. It holds 3 reactions and 1 gene.

1. biotin-[acetyl-CoA-carboxylase] ligase, irreversible
   Biotinyl-5-AMP + Diphosphate -> ATP + Biotin + proton  (cytosol)
   Genes: Limosilactobacillus_vaginalis_MAG_01__testmultiplegenomes.RAST.CDS.954

2. Holocarboxylase Synthestase (Biotin Protein Ligase)
   Apocarboxylase (Lys residue) + Biotinyl-5-AMP -> AMP + Holocarboxylase (biotin covalent bound to Lys residue of apoC) + proton  (cytosol)
   Genes: Limosilactobacillus_vaginalis_MAG_01__testmultiplegenomes.RAST.CDS.954

3. biotin-carboxyl-carrier-protein:carbon-dioxide ligase (ADP-forming)
   Holocarboxylase (biotin covalent bound to Lys residue of apoC) + ATP + Bicarbonate <-> ADP + Carboxybiotin-carboxyl-carrier protein + proton + hydrogenphosphate  (cytosol)
   Genes: Limosilactobacillus_vaginalis_MAG_01__testmultiplegenomes.RAST.CDS.954